One subsystem of AGORA2 Escherichia coli KTE194, a genome-scale metabolic model of Escherichia coli KTE194, version 2.01: 12 reactions and 18 genes.

1. Alanine Racemase, EC 5.1.1.1
   L-alanine <=> D-alanine  (cytosol)
   Genes: 1181740.3.1782.peg or 1181740.3.4865.peg
   Rhea 20252; KEGG R00401; MetaNetX MNXR95693

2. D-alanine--D-alanine ligase (EC 6.3.2.4)
   2 D-alanine + ATP => ADP + D-Alanyl-D-alanine + H+ + phosphate  (cytosol)
   MetaNetX MNXR614

3. D-Amino acid dehydrogenase, EC 1.4.99.1
   D-alanine + FAD + H2O => FADH2 + Ammonium + Pyruvate  (cytosol)
   Genes: WP_001266908.1 or A13Y_RS15295
   MetaNetX MNXR82105

4. N-Acetyl-L-Aspartate Amidohydrolase, EC 3.5.1.15
   N-acetyl-L-aspartate(2-) + H2O => Acetate + L-aspartate  (cytosol)
   Genes: A13Y_RS12945
   MetaNetX MNXR101806

5. Argininosuccinate Synthase, EC 6.3.4.5
   L-aspartate + ATP + L-citrulline => AMP + N(omega)-(L-Arginino)succinate + H+ + Diphosphate  (cytosol)
   Genes: 1181740.3.3910_23.peg
   Rhea 10935; KEGG R01954; MetaNetX MNXR95949

6. Argininosuccinate Lyase, EC 4.3.2.1
   N(omega)-(L-Arginino)succinate <=> L-arginine + Fumarate  (cytosol)
   Genes: 1181740.3.1688_25.peg or 1181740.3.4769_26.peg
   Rhea 24023; KEGG R01086; MetaNetX MNXR95948

7. Asparagine Synthase (Glutamine-Hydrolysing), EC 6.3.5.4
   L-aspartate + ATP + L-glutamine + H2O => AMP + L-asparagine + L-glutamate + H+ + Diphosphate  (cytosol)
   Genes: 1181740.3.1021_11.peg
   Rhea 12231; KEGG R00578; MetaNetX MNXR96059

8. L Aspartate ammonia ligase ADP forming
   L-aspartate + ATP + Ammonium <=> ADP + L-asparagine + H+ + phosphate  (cytosol)
   Genes: A13Y_RS06280
   MetaNetX MNXR93660

9. L-Asparagine Amidohydrolase / Cyanoamino Acid Metabolism / Nitrogen Metabolism Ec:3.5.1.1 Ec:3.5.1.38
   L-asparagine + H2O => L-aspartate + Ammonium  (cytosol)
   Genes: 1181740.3.2289_16.peg or 1181740.3.3566_15.peg
   MetaNetX MNXR81754

10. asparagine synthetase, EC 6.3.1.1
   L-aspartate + ATP + Ammonium => AMP + L-asparagine + H+ + Diphosphate  (cytosol)
   Genes: 1181740.3.4538.peg
   MetaNetX MNXR81756

11. L-aspartase, EC 4.3.1.1
   L-aspartate => Fumarate + Ammonium  (cytosol)
   Genes: WP_000069437.1 or A13Y_RS23100
   Rhea 16604; KEGG R00490; MetaNetX MNXR96099

12. Aspartate Transaminase, EC 2.6.1.1
   2-Oxoglutarate + L-aspartate <=> L-glutamate + Oxaloacetate  (cytosol)
   Genes: 1181740.3.1381.peg or 1181740.3.1476.peg or 1181740.3.345.peg
   Rhea 21827; KEGG R00355; MetaNetX MNXR96079

Subsystem: Alanine and aspartate metabolism